EMBL GEMs Bacillus massilioanorexius AP8: Butanoate metabolism
Organism: Bacillus massilioanorexius AP8
4 reactions and 3 genes.
The model file names no subsystems; reactions are grouped by the subsystem or pathway that their identifiers have in BiGG, VMH, KEGG or MetaCyc, so a group may be only a fragment of its pathway.

reaction | equation | compartment | EC | gene rule | PMID
R R  butanediol dehydrogenase | NAD+ + R R 2 3 Butanediol ⇌ H+ + NADH + R Acetoin | cytosol | 1.1.1.4 | WP_019240578.1 | -
Butyrate kinase | ATP + Butyrate (n-C4:0) → ADP + Butanoyl phosphate | cytosol | 2.7.2.7 | - | -
Phosphate butyryltransferase | Butanoyl-CoA + Phosphate ⇌ CoA + Butanoyl phosphate | cytosol | 2.3.1.19 | WP_019243270.1 | -
HCO3 equilibration reaction | CO2 + H2O ⇌ H+ + Bicarbonate | cytosol | 4.2.1.1 | WP_019241818.1 (can also be spontaneous) | -

Genes: WP_019240578.1, WP_019241818.1, WP_019243270.1